SRR9220442.asm1 (Gibbons-Lab/2021_microbiome_course_data): Sterol Biosynthesis
Organism: an organism or community that the file does not name
4 reactions and 1 gene.
The model file names no subsystems; reactions are grouped by the subsystem or pathway that their identifiers have in BiGG, VMH, KEGG or MetaCyc, so a group may be only a fragment of its pathway.

reaction | equation | compartment | EC | gene rule | PMID
HMGCOAR: Hydroxymethylglutaryl CoA reductase | Coenzyme A + R Mevalonate + 2 Nicotinamide adenine dinucleotide phosphate ⇌ 2 H+ + Hydroxymethylglutaryl CoA + 2 Nicotinamide adenine dinucleotide phosphate - reduced | cytosol | 1.1.1.34 | - | -
MEVK1: Mevalonate kinase  atp | ATP + R Mevalonate → R 5 Phosphomevalonate + ADP + H+ | cytosol | 2.7.1.36 | k141_8_57 | -
PMEVK: Phosphomevalonate kinase | R 5 Phosphomevalonate + ATP → R 5 Diphosphomevalonate + ADP | cytosol | 2.7.4.2 | - | -
DPMVD: Diphosphomevalonate decarboxylase | R 5 Diphosphomevalonate + ATP → ADP + CO2 + Isopentenyl diphosphate + Phosphate | cytosol | 4.1.1.33 | - | -